A KEGG organism pathway
Organism: Campylobacter jejuni subsp. jejuni YH001 (Prokaryotes > Bacteria > Campylobacterota > Campylobacter)
Derived from the reference map by orthology, which does not show that the pathway is active here.

[Reactions]
L-Leucine <=> 4-Methyl-2-oxopentanoate. L-Leucine + 2-Oxoglutarate <=> 4-Methyl-2-oxopentanoate + L-Glutamate (R01090, EC 2.6.1.42). Catalysed by branched-chain amino acid aminotransferase: ilvE (QZ67_00270).
L-Valine <=> 3-Methyl-2-oxobutanoic acid. L-Valine + 2-Oxoglutarate <=> 3-Methyl-2-oxobutanoic acid + L-Glutamate (R01214, EC 2.6.1.42). Catalysed by branched-chain amino acid aminotransferase: ilvE.
L-Isoleucine <=> (S)-3-Methyl-2-oxopentanoic acid. L-Isoleucine + 2-Oxoglutarate <=> (S)-3-Methyl-2-oxopentanoic acid + L-Glutamate (R02199, EC 2.6.1.42). Catalysed by branched-chain amino acid aminotransferase: ilvE.

This pathway is Valine, leucine and isoleucine degradation - Campylobacter jejuni subsp. jejuni YH001.
KEGG pathway cjy00280
Class: Metabolism > Amino acid metabolism
